A KEGG organism pathway
Organism: Escherichia coli UMNK88 (ETEC, porcine) (Prokaryotes > Bacteria > Enterobacteria > Escherichia)
The steps and any description are KEGG's general ones. This genome's genes are matched to them by orthology.

## Reaction sequence 1
Step 1: Phosphoenolpyruvate + D-Erythrose 4-phosphate => 2-Dehydro-3-deoxy-D-arabino-heptonate 7-phosphate. Phosphoenolpyruvate + D-Erythrose 4-phosphate + H2O <=> 2-Dehydro-3-deoxy-D-arabino-heptonate 7-phosphate + Orthophosphate (R01826, EC 2.5.1.54). Catalysed by 3-deoxy-7-phosphoheptulonate synthase: UMNK88_2167, UMNK88_3254, UMNK88_792.
Step 2: 2-Dehydro-3-deoxy-D-arabino-heptonate 7-phosphate => 3-Dehydroquinate. 2-Dehydro-3-deoxy-D-arabino-heptonate 7-phosphate <=> 3-Dehydroquinate + Orthophosphate (R03083, EC 4.2.3.4). Catalysed by 3-dehydroquinate synthase: aroB (UMNK88_4155).
Step 3: 3-Dehydroquinate <=> 3-Dehydroshikimate. 3-Dehydroquinate <=> 3-Dehydroshikimate + H2O (R03084, EC 4.2.1.10). Catalysed by 3-dehydroquinate dehydratase I: aroD (UMNK88_2156).
Step 4: 3-Dehydroshikimate <=> Shikimate. Shikimate + NADP+ <=> 3-Dehydroshikimate + NADPH + H+ (R02413, EC 1.1.1.25, 1.1.1.282). Catalysed by shikimate dehydrogenase: aroE (UMNK88_4042); quinate/shikimate dehydrogenase: UMNK88_2155.
Step 5: Shikimate => Shikimate 3-phosphate. ATP + Shikimate <=> ADP + Shikimate 3-phosphate (R02412, EC 2.7.1.71). Catalysed by shikimate kinase: UMNK88_4156, UMNK88_437.
Step 6: Shikimate 3-phosphate <=> 5-O-(1-Carboxyvinyl)-3-phosphoshikimate. Phosphoenolpyruvate + Shikimate 3-phosphate <=> Orthophosphate + 5-O-(1-Carboxyvinyl)-3-phosphoshikimate (R03460, EC 2.5.1.19). Catalysed by 3-phosphoshikimate 1-carboxyvinyltransferase: aroA (UMNK88_1060).
Step 7: 5-O-(1-Carboxyvinyl)-3-phosphoshikimate => Chorismate. 5-O-(1-Carboxyvinyl)-3-phosphoshikimate <=> Chorismate + Orthophosphate (R01714, EC 4.2.3.5). Catalysed by chorismate synthase: aroC (UMNK88_2882).

## Reaction sequence 2
Step 1: Chorismate => Anthranilate. Chorismate + Ammonia <=> Anthranilate + Pyruvate + H2O (R00985, EC 4.1.3.27). Catalysed by anthranilate synthase component I: trpE (UMNK88_1594); anthranilate synthase/phosphoribosyltransferase: trpD (UMNK88_1593). Alternatively: Chorismate + L-Glutamine <=> Anthranilate + Pyruvate + L-Glutamate (R00986, EC 4.1.3.27). Catalysed by anthranilate synthase component I: trpE; anthranilate synthase/phosphoribosyltransferase: trpD.
Step 2: Anthranilate <=> N-(5-Phospho-D-ribosyl)anthranilate. N-(5-Phospho-D-ribosyl)anthranilate + Diphosphate <=> Anthranilate + 5-Phospho-alpha-D-ribose 1-diphosphate (R01073, EC 2.4.2.18). Catalysed by anthranilate synthase/phosphoribosyltransferase: trpD.
Step 3: N-(5-Phospho-D-ribosyl)anthranilate <=> 1-(2-Carboxyphenylamino)-1-deoxy-D-ribulose 5-phosphate (R03509, EC 5.3.1.24). Catalysed by indole-3-glycerol phosphate synthase / phosphoribosylanthranilate isomerase: UMNK88_1592.
Step 4: 1-(2-Carboxyphenylamino)-1-deoxy-D-ribulose 5-phosphate <=> Indoleglycerol phosphate. 1-(2-Carboxyphenylamino)-1-deoxy-D-ribulose 5-phosphate <=> Indoleglycerol phosphate + CO2 + H2O (R03508, EC 4.1.1.48). Catalysed by indole-3-glycerol phosphate synthase / phosphoribosylanthranilate isomerase: UMNK88_1592.
Step 5: Indoleglycerol phosphate <=> L-Tryptophan. L-Serine + Indoleglycerol phosphate <=> L-Tryptophan + D-Glyceraldehyde 3-phosphate + H2O (R02722, EC 4.2.1.20). Catalysed by tryptophan synthase alpha chain: trpA (UMNK88_1590); tryptophan synthase beta chain: trpB (UMNK88_1591).

## Reaction sequence 3
Step 1: Chorismate <=> Prephenate (R01715, EC 5.4.99.5). Catalysed by chorismate mutase / prephenate dehydratase: UMNK88_3252; chorismate mutase / prephenate dehydrogenase: tyrA (UMNK88_3253).
Step 2: Prephenate => Phenylpyruvate. Prephenate <=> Phenylpyruvate + H2O + CO2 (R01373, EC 4.2.1.51). Catalysed by chorismate mutase / prephenate dehydratase: UMNK88_3252.
Step 3: Phenylpyruvate <=> L-Phenylalanine. L-Phenylalanine + 2-Oxoglutarate <=> Phenylpyruvate + L-Glutamate (R00694, EC 2.6.1.1, 2.6.1.57, 2.6.1.9). Catalysed by aspartate aminotransferase: UMNK88_1081; histidinol-phosphate aminotransferase: hisC (UMNK88_2569); aromatic-amino-acid transaminase: UMNK88_4910.

## Reaction sequence 4
Step 1: Chorismate <=> Prephenate. Reaction R01715 (UMNK88_3252, tyrA), as in step 1 of reaction sequence 3.
Step 2: Prephenate <=> 3-(4-Hydroxyphenyl)pyruvate. Prephenate + NAD+ <=> 3-(4-Hydroxyphenyl)pyruvate + CO2 + NADH + H+ (R01728, EC 1.3.1.12). Catalysed by chorismate mutase / prephenate dehydrogenase: tyrA.
Step 3: 3-(4-Hydroxyphenyl)pyruvate <=> L-Tyrosine. L-Tyrosine + 2-Oxoglutarate <=> 3-(4-Hydroxyphenyl)pyruvate + L-Glutamate (R00734, EC 2.6.1.1, 2.6.1.57, 2.6.1.9). Catalysed by aspartate aminotransferase: UMNK88_1081; histidinol-phosphate aminotransferase: hisC; aromatic-amino-acid transaminase: UMNK88_4910.

## Further reactions
- Prephenate => L-Arogenate. Oxaloacetate + L-Arogenate <=> L-Aspartate + Prephenate (R01731, EC 2.6.1.57). Catalysed by aromatic-amino-acid transaminase: UMNK88_4910.
- L-Arogenate => L-Phenylalanine. L-Arogenate <=> L-Phenylalanine + H2O + CO2 (R00691, EC 4.2.1.51). Catalysed by chorismate mutase / prephenate dehydratase: UMNK88_3252.
- Shikimate <=> 3-Dehydroshikimate. Shikimate + NAD+ <=> 3-Dehydroshikimate + NADH + H+ (R06847, EC 1.1.1.282). Catalysed by quinate/shikimate dehydrogenase: UMNK88_2155.
- Indoleglycerol phosphate <=> Indole. Indoleglycerol phosphate <=> Indole + D-Glyceraldehyde 3-phosphate (R02340, EC 4.2.1.20). Catalysed by tryptophan synthase alpha chain: trpA; tryptophan synthase beta chain: trpB.
- Indole => L-Tryptophan. L-Serine + Indole <=> L-Tryptophan + H2O (R00674, EC 4.2.1.20). Catalysed by tryptophan synthase alpha chain: trpA; tryptophan synthase beta chain: trpB.
- Quinate <=> 3-Dehydroquinate. Quinate + NAD+ <=> 3-Dehydroquinate + NADH + H+ (R01872, EC 1.1.1.282). Catalysed by quinate/shikimate dehydrogenase: UMNK88_2155.
- Quinate <=> 3-Dehydroquinate. Quinate + NADP+ <=> 3-Dehydroquinate + NADPH + H+ (R06846, EC 1.1.1.282). Catalysed by quinate/shikimate dehydrogenase: UMNK88_2155.

## Compounds on the reference map, across all species
Phosphoenolpyruvate; L-Tryptophan; L-Phenylalanine; L-Tyrosine; Anthranilate; 5-Phospho-alpha-D-ribose 1-diphosphate; Phenylpyruvate; 3,4-Dihydroxybenzoate; Chorismate; Prephenate; D-Erythrose 4-phosphate; Quinate; D-Fructose 1,6-bisphosphate; L-Aspartate 4-semialdehyde; Indole; Shikimate; 3-Hydroxybenzoate; L-Arogenate; 3-Dehydroquinate; D-Fructose 1-phosphate; 3-(4-Hydroxyphenyl)pyruvate; 5-O-(1-Carboxyvinyl)-3-phosphoshikimate; 1-(2-Carboxyphenylamino)-1-deoxy-D-ribulose 5-phosphate; 3-Dehydroshikimate; Shikimate 3-phosphate; Indoleglycerol phosphate; N-(5-Phospho-D-ribosyl)anthranilate; 2-Dehydro-3-deoxy-D-arabino-heptonate 7-phosphate; 6-Deoxy-5-ketofructose 1-phosphate; 2-Amino-3,7-dideoxy-D-threo-hept-6-ulosonic acid; L-Homophenylalanine; 2-Oxo-4-phenylbutyric acid; 2-Benzylmalic acid; 3-Benzylmalic acid; (4R,5R)-4,5-Dihydroxycyclohexa-1(6),2-diene-1-carboxylate

This pathway is Phenylalanine, tyrosine and tryptophan biosynthesis - Escherichia coli UMNK88 (ETEC, porcine).
KEGG pathway eun00400
Class: Metabolism > Amino acid metabolism

## Modules complete in this genome
- Shikimate pathway, phosphoenolpyruvate + erythrose-4P => chorismate (M00022)
- Tryptophan biosynthesis, chorismate => tryptophan (M00023)
- Phenylalanine biosynthesis, chorismate => phenylpyruvate => phenylalanine (M00024)
- Tyrosine biosynthesis, chorismate => HPP => tyrosine (M00025)

## Related pathways
- Glycolysis / Gluconeogenesis; Pentose phosphate pathway; Ubiquinone and other terpenoid-quinone biosynthesis; Tyrosine metabolism; Phenylalanine metabolism; Benzoate degradation; Tryptophan metabolism; Carbon fixation by Calvin cycle; Folate biosynthesis; Biosynthesis of siderophore group nonribosomal peptides
